1323.0 (lanl/friendlyNets): Pentose phosphate pathway
Organism: Faecalicoccus pleomorphus
15 reactions and 26 genes.
The model file names no subsystems; reactions are grouped by the subsystem or pathway that their identifiers have in BiGG, VMH, KEGG or MetaCyc, so a group may be only a fragment of its pathway.

reaction | equation | compartment | EC | gene rule | PMID
ATP:D-ribose 5-phosphotransferase | D-Ribose + ATP => ADP + H+ + ribose-5-phosphate | cytosol | 2.7.1.15 | WP_117445895.1 | -
D-ribose-5-phosphate aldose-ketose-isomerase | ribose-5-phosphate <=> D-Ribulose5-phosphate | cytosol | 5.3.1.6 | rpiB [WP_022790697.1] | -
D-Ribulose-5-phosphate 3-epimerase | D-Ribulose5-phosphate <=> D-Xylulose5-phosphate | cytosol | 5.1.3.1 | WP_117447071.1 or WP_117447330.1 or WP_117446621.1 or WP_117447175.1 or WP_117445700.1 or WP_117447329.1 | -
Sedoheptulose-7-phosphate:D-glyceraldehyde-3-phosphate glycolaldehyde transferase | Glyceraldehyde3-phosphate + Sedoheptulose7-phosphate <=> ribose-5-phosphate + D-Xylulose5-phosphate | cytosol | 2.2.1.1 | WP_117446460.1 or WP_117446459.1 | -
ATP:D-ribose-5-phosphate diphosphotransferase | ATP + ribose-5-phosphate <=> AMP + H+ + PRPP | cytosol | 2.7.6.1 | WP_117446938.1 | -
D-Ribose 1,5-phosphomutase | Ribose 1-phosphate <=> ribose-5-phosphate | cytosol | 5.4.2.2, 5.4.2.7 | WP_117445685.1 | -
D-arabino-hex-3-ulose-6-phosphate formaldehyde-lyase (D-ribulose-5-phosphate-forming) | Formaldehyde + D-Ribulose5-phosphate <=> D-arabino-6-Phospho-hex-3-ulose | cytosol | 4.1.2.43 | WP_117445369.1 | -
ATP:2-dehydro-3-deoxy-D-gluconate 6-phosphotransferase | ATP + 2-keto-3-deoxygluconate => ADP + H+ + 2-Keto-3-deoxy-6-phosphogluconate | cytosol | 2.7.1.178, 2.7.1.45 | WP_117445988.1 | -
2-dehydro-3-deoxy-D-gluconate-6-phosphate D-glyceraldehyde-3-phosphate-lyase | 2-Keto-3-deoxy-6-phosphogluconate <=> Pyruvate + Glyceraldehyde3-phosphate | cytosol | 4.1.2.-, 4.1.2.14 | WP_117446548.1 or WP_117445989.1 or WP_117445440.1 or WP_117447360.1 | -
sedoheptulose-7-phosphate:D-glyceraldehyde-3-phosphate glyceronetransferase | Sedoheptulose7-phosphate + Glyceraldehyde3-phosphate <=> D-fructose-6-phosphate + D-Erythrose4-phosphate | cytosol | 2.2.1.2 | DYD58_RS00830 [WP_022790647.1] | -
2-deoxy-D-ribose-5-phosphate acetaldehyde-lyase (D-glyceraldehyde-3-phosphate-forming) | deoxyribose-5-phosphate <=> Acetaldehyde + Glyceraldehyde3-phosphate | cytosol | 4.1.2.4 | WP_117446454.1 or WP_117446949.1 or WP_117446958.1 | -
6-Phospho-D-glucono-1,5-lactone lactonohydrolase | 6-phospho-D-glucono-1-5-lactone + H2O => H+ + 6-Phospho-D-gluconate | cytosol | 3.1.1.31 | WP_181965688.1 | -
6-Phospho-D-gluconate:NADP+ 2-oxidoreductase (decarboxylating) | NADP + 6-Phospho-D-gluconate => NADPH + CO2 + D-Ribulose5-phosphate | cytosol | 1.1.1.351, 1.1.1.44 | WP_117447256.1 or WP_117445718.1 or WP_117445635.1 | -
2-Deoxy-D-ribose 1-phosphate 1,5-phosphomutase | deoxyribose-1-phosphate <=> deoxyribose-5-phosphate | cytosol | 5.4.2.7 | WP_117445685.1 | -
Deoxyribokinase | ADP + H+ + deoxyribose-5-phosphate <=> Thyminose + ATP | cytosol | 2.7.1.15 | WP_117445895.1 | -